Cofactor and Prosthetic Group Biosynthesis in Geobacillus thermoleovorans
Subsystem of KBase model GCF_001610955.1, a genome-scale metabolic model of Geobacillus thermoleovorans. It holds 5 reactions and 10 genes.
The model file names no subsystems; reactions are grouped by the subsystem or pathway that their identifiers have in BiGG, VMH, KEGG or MetaCyc, so a group may be only a fragment of its pathway.

reaction | equation | compartment | EC | gene rule | PMID
rxn08180_c0: Biotin synthase | S-Adenosyl-L-methionine + S + Dethiobiotin → L-Methionine + H+ + BIOT + 5'-Deoxyadenosine | cytosol | 2.8.1.6 | bioB | -
rxn05293_c0: 2C-methyl-D-erythritol 2,4 cyclodiphosphate dehydratase | NADH + H+ + 2-C-methyl-D-erythritol2-4-cyclodiphosphate → H2O + NAD + 1-Hydroxy-2-methyl-2-butenyl 4-diphosphate | cytosol | - | ispG | -
rxn09310_c0: thiazole phosphate synthesis | ATP + L-Tyrosine + L-Cysteine + 1-deoxy-D-xylulose5-phosphate → H2O + CO2 + PPi + AMP + L-Alanine + 2 H+ + 4-Methyl-5--2-phosphoethyl-thiazole + 4-Hydroxy-benzylalcohol | cytosol | - | GT3570_RS08255 and thiS and GT3570_RS03015 and GT3570_RS09975 and GT3570_RS03010 and GT3570_RS12555 and GT3570_RS12745 | -
rxn04046_c0: Cobalt-precorrin-2 C(20)-methyltransferase | S-Adenosyl-L-methionine + 2 H+ + Cobalt-precorrin 2 ⇌ S-Adenosyl-homocysteine + Cobalt-precorrin 3 | cytosol | 2.1.1.151 | cobI | -
rxn10094_c0: S-adenosylmethione:2-demethylmenaquinone methyltransferase | S-Adenosyl-L-methionine + 2-Demethylmenaquinone 8 → S-Adenosyl-homocysteine + H+ + Menaquinone 8 | cytosol | - | - | -